One subsystem of BackhedF 2015 SID1 4M bin 20 (danielan49378-dotcom/spatial-dfba-microbiome), a genome-scale metabolic model of an organism or community that the file does not name: 86 reactions and 34 genes.
The model file names no subsystems; reactions are grouped by the subsystem or pathway that their identifiers have in BiGG, VMH, KEGG or MetaCyc, so a group may be only a fragment of its pathway.

1. Transport of D-Fructose via Uniport
   D-Fructose [extracellular] ⇌ D-Fructose [cytosol]

2. Methanol Diffusion
   Methanol [extracellular] ⇌ Methanol [cytosol]

3. Na+/Proline-L Symporter
   Sodium [extracellular] + L-proline [extracellular] → Sodium [cytosol] + L-proline [cytosol]
   Genes: BackhedF_2015__SID1_4M__bin.20.fa.RAST.CDS.1939

4. Hydrolysis of Prolylglycine, EC 3.4.13.18
   Glycylproline + H2O ⇌ Glycine + L-proline  (cytosol)
   Genes: BackhedF_2015__SID1_4M__bin.20.fa.RAST.CDS.798 or BackhedF_2015__SID1_4M__bin.20.fa.RAST.CDS.504 or BackhedF_2015__SID1_4M__bin.20.fa.RAST.CDS.1544 or BackhedF_2015__SID1_4M__bin.20.fa.RAST.CDS.1544

5. Hydrolysis of Glycylleucine, EC 3.4.11.2
   Glycylleucine + H2O ⇌ Glycine + L-leucine  (cytosol)
   Genes: BackhedF_2015__SID1_4M__bin.20.fa.RAST.CDS.798 or BackhedF_2015__SID1_4M__bin.20.fa.RAST.CDS.504 or BackhedF_2015__SID1_4M__bin.20.fa.RAST.CDS.1544 or BackhedF_2015__SID1_4M__bin.20.fa.RAST.CDS.1544

6. Transport of Thf, Extracellular
   5-Methyltetrahydrofolate [cytosol] → 5-Methyltetrahydrofolate [extracellular]

7. Calcium transport via proton antiport, irreversible
   Calcium(2+) [extracellular] + H+ [cytosol] → Calcium(2+) [cytosol] + H+ [extracellular]

8. Siroheme transport via ABC system
   ATP-energy [cytosol] + H2O [cytosol] + Siroheme [extracellular] → ADP [cytosol] + H+ [cytosol] + phosphate [cytosol] + Siroheme [cytosol]

9. Riboflavin transport in via proton symport reversible
   H+ [extracellular] + Riboflavin [extracellular] ⇌ H+ [cytosol] + Riboflavin [cytosol]
   Genes: BackhedF_2015__SID1_4M__bin.20.fa.RAST.CDS.1528

10. Xanthine transport in via proton symport
   H+ [extracellular] + Xanthine [extracellular] ⇌ H+ [cytosol] + Xanthine [cytosol]
   Genes: BackhedF_2015__SID1_4M__bin.20.fa.RAST.CDS.1494 or BackhedF_2015__SID1_4M__bin.20.fa.RAST.CDS.573

11. L-rhamnose transport via proton symport
   H+ [extracellular] + L-Rhamnose [extracellular] ⇌ H+ [cytosol] + L-Rhamnose [cytosol]

12. D-glucose transport in via proton symport
   D-glucose [extracellular] + H+ [extracellular] → D-glucose [cytosol] + H+ [cytosol]
   Genes: BackhedF_2015__SID1_4M__bin.20.fa.RAST.CDS.159

13. L-alanyl-L-aspartate transport via ABC system
   L-alanyl-L-aspartate [extracellular] + ATP-energy [cytosol] + H2O [cytosol] → ADP [cytosol] + L-alanyl-L-aspartate [cytosol] + H+ [cytosol] + phosphate [cytosol]
   Genes: BackhedF_2015__SID1_4M__bin.20.fa.RAST.CDS.1696 or BackhedF_2015__SID1_4M__bin.20.fa.RAST.CDS.170 or (BackhedF_2015__SID1_4M__bin.20.fa.RAST.CDS.1295 or BackhedF_2015__SID1_4M__bin.20.fa.RAST.CDS.226 or BackhedF_2015__SID1_4M__bin.20.fa.RAST.CDS.1545)

14. L-alanyl-L-glutamine transport via ABC system
   L-alanyl-L-glutamine [extracellular] + ATP-energy [cytosol] + H2O [cytosol] → ADP [cytosol] + L-alanyl-L-glutamine [cytosol] + H+ [cytosol] + phosphate [cytosol]
   Genes: BackhedF_2015__SID1_4M__bin.20.fa.RAST.CDS.1696 or BackhedF_2015__SID1_4M__bin.20.fa.RAST.CDS.170 or (BackhedF_2015__SID1_4M__bin.20.fa.RAST.CDS.226 or BackhedF_2015__SID1_4M__bin.20.fa.RAST.CDS.1295 or BackhedF_2015__SID1_4M__bin.20.fa.RAST.CDS.1545)

15. L-alanyl-L-glutamate transport via ABC system
   L-alanyl-L-glutamate [extracellular] + ATP-energy [cytosol] + H2O [cytosol] → ADP [cytosol] + L-alanyl-L-glutamate [cytosol] + H+ [cytosol] + phosphate [cytosol]
   Genes: BackhedF_2015__SID1_4M__bin.20.fa.RAST.CDS.1696 or BackhedF_2015__SID1_4M__bin.20.fa.RAST.CDS.170 or (BackhedF_2015__SID1_4M__bin.20.fa.RAST.CDS.1295 or BackhedF_2015__SID1_4M__bin.20.fa.RAST.CDS.226 or BackhedF_2015__SID1_4M__bin.20.fa.RAST.CDS.1545)

16. L-alanylglycine transport via ABC system
   L-alanylglycine [extracellular] + ATP-energy [cytosol] + H2O [cytosol] → ADP [cytosol] + L-alanylglycine [cytosol] + H+ [cytosol] + phosphate [cytosol]
   Genes: BackhedF_2015__SID1_4M__bin.20.fa.RAST.CDS.1696 or BackhedF_2015__SID1_4M__bin.20.fa.RAST.CDS.170 or (BackhedF_2015__SID1_4M__bin.20.fa.RAST.CDS.1545 or BackhedF_2015__SID1_4M__bin.20.fa.RAST.CDS.226 or BackhedF_2015__SID1_4M__bin.20.fa.RAST.CDS.1295)

17. L-alanyl-L-histidine transport via ABC system
   L-alanyl-L-histidine [extracellular] + ATP-energy [cytosol] + H2O [cytosol] → ADP [cytosol] + L-alanyl-L-histidine [cytosol] + H+ [cytosol] + phosphate [cytosol]
   Genes: BackhedF_2015__SID1_4M__bin.20.fa.RAST.CDS.1696 or BackhedF_2015__SID1_4M__bin.20.fa.RAST.CDS.170 or (BackhedF_2015__SID1_4M__bin.20.fa.RAST.CDS.1545 or BackhedF_2015__SID1_4M__bin.20.fa.RAST.CDS.226 or BackhedF_2015__SID1_4M__bin.20.fa.RAST.CDS.1295)

18. L-alanyl-L-leucine transport via ABC system
   L-alanyl-L-leucine [extracellular] + ATP-energy [cytosol] + H2O [cytosol] → ADP [cytosol] + L-alanyl-L-leucine [cytosol] + H+ [cytosol] + phosphate [cytosol]
   Genes: BackhedF_2015__SID1_4M__bin.20.fa.RAST.CDS.1696 or BackhedF_2015__SID1_4M__bin.20.fa.RAST.CDS.170 or (BackhedF_2015__SID1_4M__bin.20.fa.RAST.CDS.226 or BackhedF_2015__SID1_4M__bin.20.fa.RAST.CDS.1295 or BackhedF_2015__SID1_4M__bin.20.fa.RAST.CDS.1545)

19. L-alanyl-L-threonine transport via ABC system
   L-alanyl-L-threonine [extracellular] + ATP-energy [cytosol] + H2O [cytosol] → ADP [cytosol] + L-alanyl-L-threonine [cytosol] + H+ [cytosol] + phosphate [cytosol]
   Genes: BackhedF_2015__SID1_4M__bin.20.fa.RAST.CDS.1696 or BackhedF_2015__SID1_4M__bin.20.fa.RAST.CDS.170 or (BackhedF_2015__SID1_4M__bin.20.fa.RAST.CDS.1545 or BackhedF_2015__SID1_4M__bin.20.fa.RAST.CDS.1295 or BackhedF_2015__SID1_4M__bin.20.fa.RAST.CDS.226)

20. L-cysteinylglycine transport via ABC system
   ATP-energy [cytosol] + L-cysteinylglycine [extracellular] + H2O [cytosol] → ADP [cytosol] + L-cysteinylglycine [cytosol] + H+ [cytosol] + phosphate [cytosol]
   Genes: BackhedF_2015__SID1_4M__bin.20.fa.RAST.CDS.1696 or BackhedF_2015__SID1_4M__bin.20.fa.RAST.CDS.170 or (BackhedF_2015__SID1_4M__bin.20.fa.RAST.CDS.1545 or BackhedF_2015__SID1_4M__bin.20.fa.RAST.CDS.1295 or BackhedF_2015__SID1_4M__bin.20.fa.RAST.CDS.226)

21. CO2 Transporter via Diffusion
   CO2 [extracellular] ⇌ CO2 [cytosol]

22. D-Galactose Transport via Proton Symport
   D-Galactose [extracellular] + 2 H+ [extracellular] ⇌ D-Galactose [cytosol] + 2 H+ [cytosol]
   Genes: (BackhedF_2015__SID1_4M__bin.20.fa.RAST.CDS.1049 or BackhedF_2015__SID1_4M__bin.20.fa.RAST.CDS.1051) or BackhedF_2015__SID1_4M__bin.20.fa.RAST.CDS.159

23. Glycyl-L-asparagine transport via ABC system
   ATP-energy [cytosol] + Glycyl-L-asparagine [extracellular] + H2O [cytosol] → ADP [cytosol] + Glycyl-L-asparagine [cytosol] + H+ [cytosol] + phosphate [cytosol]
   Genes: BackhedF_2015__SID1_4M__bin.20.fa.RAST.CDS.1696 or BackhedF_2015__SID1_4M__bin.20.fa.RAST.CDS.170 or (BackhedF_2015__SID1_4M__bin.20.fa.RAST.CDS.1545 or BackhedF_2015__SID1_4M__bin.20.fa.RAST.CDS.226 or BackhedF_2015__SID1_4M__bin.20.fa.RAST.CDS.1295)

24. Glycyl-L-aspartate transport via ABC system
   ATP-energy [cytosol] + Glycyl-L-aspartate [extracellular] + H2O [cytosol] → ADP [cytosol] + Glycyl-L-aspartate [cytosol] + H+ [cytosol] + phosphate [cytosol]
   Genes: BackhedF_2015__SID1_4M__bin.20.fa.RAST.CDS.1696 or BackhedF_2015__SID1_4M__bin.20.fa.RAST.CDS.170 or (BackhedF_2015__SID1_4M__bin.20.fa.RAST.CDS.1295 or BackhedF_2015__SID1_4M__bin.20.fa.RAST.CDS.226 or BackhedF_2015__SID1_4M__bin.20.fa.RAST.CDS.1545)

25. Glycyl-L-glutamine transport via ABC system
   ATP-energy [cytosol] + Glycyl-L-glutamine [extracellular] + H2O [cytosol] → ADP [cytosol] + Glycyl-L-glutamine [cytosol] + H+ [cytosol] + phosphate [cytosol]
   Genes: BackhedF_2015__SID1_4M__bin.20.fa.RAST.CDS.1696 or BackhedF_2015__SID1_4M__bin.20.fa.RAST.CDS.170 or (BackhedF_2015__SID1_4M__bin.20.fa.RAST.CDS.1295 or BackhedF_2015__SID1_4M__bin.20.fa.RAST.CDS.226 or BackhedF_2015__SID1_4M__bin.20.fa.RAST.CDS.1545)

26. Glycyl-L-glutamate transport via ABC system
   ATP-energy [cytosol] + Glycyl-L-glutamate [extracellular] + H2O [cytosol] → ADP [cytosol] + Glycyl-L-glutamate [cytosol] + H+ [cytosol] + phosphate [cytosol]
   Genes: BackhedF_2015__SID1_4M__bin.20.fa.RAST.CDS.1696 or BackhedF_2015__SID1_4M__bin.20.fa.RAST.CDS.170 or (BackhedF_2015__SID1_4M__bin.20.fa.RAST.CDS.1295 or BackhedF_2015__SID1_4M__bin.20.fa.RAST.CDS.226 or BackhedF_2015__SID1_4M__bin.20.fa.RAST.CDS.1545)

27. Transport of Glycylleucine by the Apical Pept1 Amino Acid Transporters
   Glycylleucine [extracellular] + H+ [extracellular] → Glycylleucine [cytosol] + H+ [cytosol]
   Genes: BackhedF_2015__SID1_4M__bin.20.fa.RAST.CDS.1696 or BackhedF_2015__SID1_4M__bin.20.fa.RAST.CDS.170 or (BackhedF_2015__SID1_4M__bin.20.fa.RAST.CDS.1545 or BackhedF_2015__SID1_4M__bin.20.fa.RAST.CDS.1295 or BackhedF_2015__SID1_4M__bin.20.fa.RAST.CDS.226)

28. Glycyl-L-methionine transport via ABC system
   ATP-energy [cytosol] + Glycyl-L-methionine [extracellular] + H2O [cytosol] → ADP [cytosol] + Glycyl-L-methionine [cytosol] + H+ [cytosol] + phosphate [cytosol]
   Genes: BackhedF_2015__SID1_4M__bin.20.fa.RAST.CDS.1696 or BackhedF_2015__SID1_4M__bin.20.fa.RAST.CDS.170 or (BackhedF_2015__SID1_4M__bin.20.fa.RAST.CDS.226 or BackhedF_2015__SID1_4M__bin.20.fa.RAST.CDS.1295 or BackhedF_2015__SID1_4M__bin.20.fa.RAST.CDS.1545)

29. Glycyl-L-phenylalanine transport via ABC system
   ATP-energy [cytosol] + Glycylphenylalanine [extracellular] + H2O [cytosol] → ADP [cytosol] + Glycylphenylalanine [cytosol] + H+ [cytosol] + phosphate [cytosol]
   Genes: BackhedF_2015__SID1_4M__bin.20.fa.RAST.CDS.1696 or BackhedF_2015__SID1_4M__bin.20.fa.RAST.CDS.170 or (BackhedF_2015__SID1_4M__bin.20.fa.RAST.CDS.1545 or BackhedF_2015__SID1_4M__bin.20.fa.RAST.CDS.226 or BackhedF_2015__SID1_4M__bin.20.fa.RAST.CDS.1295)

30. Glycyl-L-proline transport via ABC system
   ATP-energy [cytosol] + Glycylproline [extracellular] + H2O [cytosol] → ADP [cytosol] + Glycylproline [cytosol] + H+ [cytosol] + phosphate [cytosol]
   Genes: BackhedF_2015__SID1_4M__bin.20.fa.RAST.CDS.1696 or BackhedF_2015__SID1_4M__bin.20.fa.RAST.CDS.170 or (BackhedF_2015__SID1_4M__bin.20.fa.RAST.CDS.1295 or BackhedF_2015__SID1_4M__bin.20.fa.RAST.CDS.226 or BackhedF_2015__SID1_4M__bin.20.fa.RAST.CDS.1545)

31. H2O Transport via Diffusion
   H2O [extracellular] ⇌ H2O [cytosol]

32. Mercury (Hg+2) ABC transporter
   ATP-energy [cytosol] + H2O [cytosol] + Hg2+ [cytosol] → ADP [cytosol] + H+ [cytosol] + Hg2+ [extracellular] + phosphate [cytosol]
   Genes: BackhedF_2015__SID1_4M__bin.20.fa.RAST.CDS.329 or BackhedF_2015__SID1_4M__bin.20.fa.RAST.CDS.925 or BackhedF_2015__SID1_4M__bin.20.fa.RAST.CDS.430

33. L-methionyl-L-alanine transport via ABC system
   ATP-energy [cytosol] + H2O [cytosol] + L-methionyl-L-alanine [extracellular] → ADP [cytosol] + H+ [cytosol] + L-methionyl-L-alanine [cytosol] + phosphate [cytosol]
   Genes: BackhedF_2015__SID1_4M__bin.20.fa.RAST.CDS.1696 or BackhedF_2015__SID1_4M__bin.20.fa.RAST.CDS.170 or (BackhedF_2015__SID1_4M__bin.20.fa.RAST.CDS.1545 or BackhedF_2015__SID1_4M__bin.20.fa.RAST.CDS.226 or BackhedF_2015__SID1_4M__bin.20.fa.RAST.CDS.1295)

34. Sodium Proton Antiporter (H:Na Is 1:1)
   H+ [extracellular] + Sodium [cytosol] ⇌ H+ [cytosol] + Sodium [extracellular]
   Genes: BackhedF_2015__SID1_4M__bin.20.fa.RAST.CDS.88 or BackhedF_2015__SID1_4M__bin.20.fa.RAST.CDS.862 or (BackhedF_2015__SID1_4M__bin.20.fa.RAST.CDS.862 and (BackhedF_2015__SID1_4M__bin.20.fa.RAST.CDS.1963 or BackhedF_2015__SID1_4M__bin.20.fa.RAST.CDS.57))

35. Lead (Pb+2) ABC transporter
   ATP-energy [cytosol] + H2O [cytosol] + Lead [cytosol] → ADP [cytosol] + H+ [cytosol] + Lead [extracellular] + phosphate [cytosol]
   Genes: BackhedF_2015__SID1_4M__bin.20.fa.RAST.CDS.430 or BackhedF_2015__SID1_4M__bin.20.fa.RAST.CDS.925 or BackhedF_2015__SID1_4M__bin.20.fa.RAST.CDS.329

36. Transport of Orthophosphate
   H+ [extracellular] + phosphate [extracellular] ⇌ H+ [cytosol] + phosphate [cytosol]
   Genes: BackhedF_2015__SID1_4M__bin.20.fa.RAST.CDS.557

37. Diphosphate export via proton symport
   H+ [cytosol] + Diphosphate [cytosol] → H+ [extracellular] + Diphosphate [extracellular]
   Genes: BackhedF_2015__SID1_4M__bin.20.fa.RAST.CDS.557

38. Urea Transport via Facilitate Diffusion
   Urea [extracellular] ⇌ Urea [cytosol]

39. Major Facilitator (Mfs) Tcdb:2.A.1.14.6
   Chloride [extracellular] ⇌ Chloride [cytosol]
   Genes: BackhedF_2015__SID1_4M__bin.20.fa.RAST.CDS.93 or BackhedF_2015__SID1_4M__bin.20.fa.RAST.CDS.93

40. L-cysteine reversible transport via proton symport
   L-cysteine [extracellular] + H+ [extracellular] ⇌ L-cysteine [cytosol] + H+ [cytosol]

41. Transport of Ammonium ion
   Ammonium [extracellular] ⇌ Ammonium [cytosol]

42. Deoxyribose transport via ABC system
   ATP-energy [cytosol] + 2-deoxy-D-ribose [extracellular] + H2O [cytosol] → ADP [cytosol] + 2-deoxy-D-ribose [cytosol] + H+ [cytosol] + phosphate [cytosol]
   Genes: BackhedF_2015__SID1_4M__bin.20.fa.RAST.CDS.1520

43. Glycerol Transport via Channel
   Glycerol [cytosol] ⇌ Glycerol [extracellular]
   Genes: BackhedF_2015__SID1_4M__bin.20.fa.RAST.CDS.431

44. Hypoxanthine Transport
   Hypoxanthine [extracellular] ⇌ Hypoxanthine [cytosol]
   Genes: BackhedF_2015__SID1_4M__bin.20.fa.RAST.CDS.1345

45. Putrescine transport in via proton symport
   H+ [extracellular] + Putrescine [extracellular] → H+ [cytosol] + Putrescine [cytosol]

46. D-Xylose Reversible Transport
   Aldehydo-D-xylose [extracellular] ⇌ Aldehydo-D-xylose [cytosol]
   Genes: (BackhedF_2015__SID1_4M__bin.20.fa.RAST.CDS.1049 or BackhedF_2015__SID1_4M__bin.20.fa.RAST.CDS.1051) or BackhedF_2015__SID1_4M__bin.20.fa.RAST.CDS.1249

47. Transport of Pyridoxine via Diffusion
   Pyridoxine [extracellular] ⇌ Pyridoxine [cytosol]

48. Transport of Pyridoxal
   Pyridoxal [extracellular] ⇌ Pyridoxal [cytosol]

49. Transport of Pyridoxamine via Diffusion
   Pyridoxamine [extracellular] ⇌ Pyridoxamine [cytosol]

50. N-acetylneuraminic acid uptake via ABC transporter
   N-acetylneuraminate [extracellular] + ATP-energy [cytosol] + H2O [cytosol] → N-acetylneuraminate [cytosol] + ADP [cytosol] + H+ [cytosol] + phosphate [cytosol]

51. Biotin transport via ABC system
   ATP-energy [cytosol] + Biotin [extracellular] + H2O [cytosol] → ADP [cytosol] + Biotin [cytosol] + H+ [cytosol] + phosphate [cytosol]
   Genes: BackhedF_2015__SID1_4M__bin.20.fa.RAST.CDS.1743

52. Biotin uptake via permease (reversible)
   Biotin [extracellular] ⇌ Biotin [cytosol]

53. Menaquinone secretion (menaquinone 7)
   Menaquinone 7 [extracellular] → Menaquinone 7 [cytosol]

54. Menaquinone Secretion/ Uptake (Menaquinone 8)
   Menaquinone 8 [cytosol] ⇌ Menaquinone 8 [extracellular]

55. Transport of 4-Aminobutyrate  via Proton Symport, Reversible
   4-Aminobutanoate [extracellular] + H+ [extracellular] ⇌ 4-Aminobutanoate [cytosol] + H+ [cytosol]

56. L arginine transport in via proton symport
   L-arginine [extracellular] + H+ [extracellular] → L-arginine [cytosol] + H+ [cytosol]
   Genes: BackhedF_2015__SID1_4M__bin.20.fa.RAST.CDS.312 or BackhedF_2015__SID1_4M__bin.20.fa.RAST.CDS.311

57. D-ribose transport out via ABC system
   ATP-energy [cytosol] + H2O [cytosol] + D-ribose [cytosol] → ADP [cytosol] + H+ [cytosol] + phosphate [cytosol] + D-ribose [extracellular]
   Genes: BackhedF_2015__SID1_4M__bin.20.fa.RAST.CDS.1520

58. 2-Demethylmenaquinone 8 uptake via ABC transporter
   2-Demethylmenaquinone 8 [extracellular] + ATP-energy [cytosol] + H2O [cytosol] → 2-Demethylmenaquinone 8 [cytosol] + ADP [cytosol] + H+ [cytosol] + phosphate [cytosol]

59. 4-aminobenzoic acid transport via proton symport
   4-Aminobenzoate [extracellular] + H+ [extracellular] → 4-Aminobenzoate [cytosol] + H+ [cytosol]

60. Inulin import through ABC transport system
   ATP-energy [cytosol] + H2O [cytosol] + Chicory inulin [extracellular] → ADP [cytosol] + H+ [cytosol] + Chicory inulin [cytosol] + phosphate [cytosol]

61. Dextrin uptake via ABC transporter
   ATP-energy [cytosol] + Dextrin [extracellular] + H2O [cytosol] → ADP [cytosol] + Dextrin [cytosol] + H+ [cytosol] + phosphate [cytosol]

62. Stachyose transport via ABC system (import)
   ATP-energy [cytosol] + H2O [cytosol] + Stachyose [extracellular] → ADP [cytosol] + H+ [cytosol] + phosphate [cytosol] + Stachyose [cytosol]

63. Chitobiose transport via ABC system
   ATP-energy [cytosol] + N,N-diacetylchitobiose [extracellular] + H2O [cytosol] → ADP [cytosol] + N,N-diacetylchitobiose [cytosol] + H+ [cytosol] + phosphate [cytosol]

64. L-fucose transport via proton symport (2 per proton)
   2 L-fucose [extracellular] + H+ [extracellular] ⇌ 2 L-fucose [cytosol] + H+ [cytosol]

65. N-acetylgalactosamine reversible transport via proton symport
   N-acetyl-D-galactosamine [extracellular] + H+ [extracellular] ⇌ N-acetyl-D-galactosamine [cytosol] + H+ [cytosol]

66. Bile acid transport, cholate
   Cholate [extracellular] + H+ [extracellular] ⇌ Cholate [cytosol] + H+ [cytosol]

67. Bile acid transport, chenodeoxycholate
   Chenodeoxycholate [extracellular] + H+ [extracellular] ⇌ Chenodeoxycholate [cytosol] + H+ [cytosol]

68. Deoxycholate exporter
   Deoxycholic acid [cytosol] + H+ [cytosol] ⇌ Deoxycholic acid [extracellular] + H+ [extracellular]

69. Lithocholate exporter
   H+ [cytosol] + Lithocholate [cytosol] ⇌ H+ [extracellular] + Lithocholate [extracellular]

70. Folate secretion
   Folate [cytosol] → Folate [extracellular]

71. Tetrahydrofolate secretion
   5,6,7,8-Tetrahydrofolate [cytosol] → 5,6,7,8-Tetrahydrofolate [extracellular]

72. Cobalamin secretion
   Cob(I)alamin [cytosol] → Cob(I)alamin [extracellular]

73. Valerate Transport via Proton Symport, Reversible
   H+ [extracellular] + Valeric Acid [extracellular] ⇌ H+ [cytosol] + Valeric Acid [cytosol]

74. O2 transport in via diffusion
   O2 [extracellular] → O2 [cytosol]

75. N-acetylglucosamine transport via proton symport irreversible
   N-acetyl-D-glucosamine [extracellular] + H+ [extracellular] → N-acetyl-D-glucosamine [cytosol] + H+ [cytosol]

76. Xylotetraose transport via ABC system
   ATP-energy [cytosol] + H2O [cytosol] + Xylooligosaccharide, xylotetraose [extracellular] → ADP [cytosol] + H+ [cytosol] + phosphate [cytosol] + Xylooligosaccharide, xylotetraose [cytosol]

77. Thiamine export via diffusion
   Thiamin [cytosol] → Thiamin [extracellular]

78. Dimethylamine transport via proton symport, reversible
   Dimethylamine [extracellular] + H+ [extracellular] ⇌ Dimethylamine [cytosol] + H+ [cytosol]

79. Isomaltose transport via ABC system
   ATP-energy [cytosol] + H2O [cytosol] + Isomaltose, Brachiose [extracellular] → ADP [cytosol] + H+ [cytosol] + Isomaltose, Brachiose [cytosol] + phosphate [cytosol]

80. Galactosamine transport (proton symport)
   D-Galactosamine [extracellular] + H+ [extracellular] ⇌ D-Galactosamine [cytosol] + H+ [cytosol]

81. N-butylamine transport in via proton symport
   N-butylamine [extracellular] + H+ [extracellular] ⇌ N-butylamine [cytosol] + H+ [cytosol]

82. L-norvaline transport in via proton symport
   H+ [extracellular] + L-Norvaline [extracellular] ⇌ H+ [cytosol] + L-Norvaline [cytosol]

83. Phenylethylamine transport via proton symport, reversible
   H+ [extracellular] + 2-phenylethanamine [extracellular] ⇌ H+ [cytosol] + 2-phenylethanamine [cytosol]

84. Cadmium transport out via antiport, reversible
   Cadmium [cytosol] + H+ [extracellular] + Potassium [extracellular] ⇌ Cadmium [extracellular] + H+ [cytosol] + Potassium [cytosol]
   Genes: BackhedF_2015__SID1_4M__bin.20.fa.RAST.CDS.126

85. Potassium transport via uniport reversible (facilitated diffusion)
   Potassium [extracellular] ⇌ Potassium [cytosol]

86. Potassium proton antiporter irreversible
   H+ [extracellular] + Potassium [cytosol] → H+ [cytosol] + Potassium [extracellular]
   Genes: BackhedF_2015__SID1_4M__bin.20.fa.RAST.CDS.917 or BackhedF_2015__SID1_4M__bin.20.fa.RAST.CDS.916

Genes: BackhedF_2015__SID1_4M__bin.20.fa.RAST.CDS.1939, BackhedF_2015__SID1_4M__bin.20.fa.RAST.CDS.126, BackhedF_2015__SID1_4M__bin.20.fa.RAST.CDS.1528, BackhedF_2015__SID1_4M__bin.20.fa.RAST.CDS.1494, BackhedF_2015__SID1_4M__bin.20.fa.RAST.CDS.573, BackhedF_2015__SID1_4M__bin.20.fa.RAST.CDS.159, BackhedF_2015__SID1_4M__bin.20.fa.RAST.CDS.1696, BackhedF_2015__SID1_4M__bin.20.fa.RAST.CDS.170, BackhedF_2015__SID1_4M__bin.20.fa.RAST.CDS.1295, BackhedF_2015__SID1_4M__bin.20.fa.RAST.CDS.226, BackhedF_2015__SID1_4M__bin.20.fa.RAST.CDS.1545, BackhedF_2015__SID1_4M__bin.20.fa.RAST.CDS.1049, BackhedF_2015__SID1_4M__bin.20.fa.RAST.CDS.1051, BackhedF_2015__SID1_4M__bin.20.fa.RAST.CDS.798, BackhedF_2015__SID1_4M__bin.20.fa.RAST.CDS.504, BackhedF_2015__SID1_4M__bin.20.fa.RAST.CDS.1544, BackhedF_2015__SID1_4M__bin.20.fa.RAST.CDS.329, BackhedF_2015__SID1_4M__bin.20.fa.RAST.CDS.925, BackhedF_2015__SID1_4M__bin.20.fa.RAST.CDS.430, BackhedF_2015__SID1_4M__bin.20.fa.RAST.CDS.88, BackhedF_2015__SID1_4M__bin.20.fa.RAST.CDS.862, BackhedF_2015__SID1_4M__bin.20.fa.RAST.CDS.1963, BackhedF_2015__SID1_4M__bin.20.fa.RAST.CDS.57, BackhedF_2015__SID1_4M__bin.20.fa.RAST.CDS.557, BackhedF_2015__SID1_4M__bin.20.fa.RAST.CDS.93, BackhedF_2015__SID1_4M__bin.20.fa.RAST.CDS.1520, BackhedF_2015__SID1_4M__bin.20.fa.RAST.CDS.431, BackhedF_2015__SID1_4M__bin.20.fa.RAST.CDS.1345, BackhedF_2015__SID1_4M__bin.20.fa.RAST.CDS.1249, BackhedF_2015__SID1_4M__bin.20.fa.RAST.CDS.1743, BackhedF_2015__SID1_4M__bin.20.fa.RAST.CDS.312, BackhedF_2015__SID1_4M__bin.20.fa.RAST.CDS.311, BackhedF_2015__SID1_4M__bin.20.fa.RAST.CDS.917, BackhedF_2015__SID1_4M__bin.20.fa.RAST.CDS.916

Subsystem: Transport, extracellular